Cardiolipin Biosynthesis CL(22:6(4Z,7Z,10Z,13Z,16Z,19Z)/16:1(9Z)/18:4(6Z,9Z,12Z,15Z)/16:0) (SMP0690279)

Organism: Rattus norvegicus
Category: Metabolite Pathway / Metabolic

Summary
Cardiolipin (CL) is an important component of the inner mitochondrial membrane where it constitutes about 20% of the total lipid composition. It is essential for the optimal function of numerous enzymes that are involved in mitochondrial energy metabolism (Wikipedia). Cardiolipin biosynthesis occurs mainly in the mitochondria, but there also exists an alternative synthesis route for CDP-diacylglycerol that takes place in the endoplasmic reticulum. This second route may supplement this pathway. All membrane-localized enzymes are coloured dark green in the image. First, dihydroxyacetone phosphate (or glycerone phosphate) from glycolysis is used by the cytosolic enzyme glycerol-3-phosphate dehydrogenase [NAD(+)] to synthesize sn-glycerol 3-phosphate. Second, the mitochondrial outer membrane enzyme glycerol-3-phosphate acyltransferase esterifies an acyl-group to the sn-1 position of sn-glycerol 3-phosphate to form 1-acyl-sn-glycerol 3-phosphate (lysophosphatidic acid or LPA). Third, the enzyme 1-acyl-sn-glycerol-3-phosphate acyltransferase converts LPA into phosphatidic acid (PA or 1,2-diacyl-sn-glycerol 3-phosphate) by esterifying an acyl-group to the sn-2 position of the glycerol backbone. PA is then transferred to the inner mitochondrial membrane to continue cardiolipin synthesis. Fourth, magnesium-dependent phosphatidate cytidylyltransferase catalyzes the conversion of PA into CDP-diacylglycerol. Fifth, CDP-diacylglycerol--glycerol-3-phosphate 3-phosphatidyltransferase synthesizes phosphatidylglycerophosphate (PGP). Sixth, phosphatidylglycerophosphatase and protein-tyrosine phosphatase dephosphorylates PGP to form phosphatidylglycerol (PG). Last, cardiolipin synthase catalyzes the synthesis of cardiolipin by transferring a phosphatidyl group from a second CDP-diacylglycerol to PG. It requires a divalent metal cation cofactor.

References
PMID 15057822, PMID 22673903, PMID 15489334, PMID 15632090